One subsystem of AGORA2 Pseudomonas sp HPB0071, a genome-scale metabolic model of Pseudomonas sp HPB0071, version 2.01: 8 reactions and 11 genes.
Reactions are grouped by the subsystem they have in other AGORA2 strains.

1. Hexosaminidase, EC 3.2.1.52
   N,N-diacetylchitobiose + Water <=> 2 N-acetyl-D-glucosamine  (cytoplasm)
   Genes: HMPREF1487_RS15905

2. beta-1,4-N-acetylmannosaminyltransferase, EC 2.4.1.187
   UDP-N-acetyl-D-mannosamine + Undecaprenyl diphospho N-acetyl-glucosamine <=> N-Acetyl-beta-D-mannosaminyl-1,4-N-acetyl-D- glucosaminyldiphosphoundecaprenol + proton + UDP  (cytoplasm)
   Genes: HMPREF1487_RS08200

3. UDP-N-Acetylglucosamine Diphosphorylase, EC 2.7.7.23
   N-Acetyl-D-glucosamine 1-phosphate + proton + UTP => Diphosphate + UDP-N-acetyl-alpha-D-glucosamine(2-)  (cytoplasm)
   Genes: HMPREF1487_RS09040 and HMPREF1487_RS09040

4. UDP-N-acetylglucosamine acyltransferase, EC 2.3.1.129
   (R)-3-Hydroxytetradecanoyl-[acyl-carrier protein] + UDP-N-acetyl-alpha-D-glucosamine(2-) <=> acyl carrier protein + UDP-3-O-(3-hydroxytetradecanoyl)-N-acetylglucosamine  (cytoplasm)
   Genes: HMPREF1487_RS14375 or HMPREF1487_RS19920 or HMPREF1487_RS18060 or HMPREF1487_RS16055

5. UDP-N-acetylglucosamine 1-carboxyvinyltransferase (EC 2.5.1.7)
   Phosphoenolpyruvate + UDP-N-acetyl-alpha-D-glucosamine(2-) <=> hydrogenphosphate + UDP-N-acetyl-3-O-(1-carboxyvinyl)-D-glucosamine  (cytoplasm)
   Genes: HMPREF1487_RS13905

6. UDPgalactopyranose mutase, EC 5.4.99.9
   UDP-D-galactose(2-) => UDP-D-galacto-1,4-furanose  (cytoplasm)
   Genes: HMPREF1487_RS19450

7. Glucosamine-6-Phosphate Deaminase, EC 3.5.99.6
   D-Glucosamine 6-phosphate + Water => D-Fructose 6-phosphate + Ammonium  (cytoplasm)
   Genes: HMPREF1487_RS05935

8. Glutamine-Fructose-6-Phosphate Transaminase, EC 2.6.1.16
   D-Fructose 6-phosphate + L-glutamine => D-Glucosamine 6-phosphate + L-glutamate  (cytoplasm)
   Genes: HMPREF1487_RS09030

Genes: HMPREF1487_RS15905, HMPREF1487_RS05935, HMPREF1487_RS09030, HMPREF1487_RS08200, HMPREF1487_RS14375, HMPREF1487_RS19920, HMPREF1487_RS18060, HMPREF1487_RS16055, HMPREF1487_RS13905, HMPREF1487_RS09040, HMPREF1487_RS19450

Subsystem: Aminosugar metabolism